One subsystem of SRR9220682.asm1 (Gibbons-Lab/2021_microbiome_course_data), a genome-scale metabolic model of an organism or community that the file does not name: 7 reactions and 4 genes.
The model file names no subsystems; reactions are grouped by the subsystem or pathway that their identifiers have in BiGG, VMH, KEGG or MetaCyc, so a group may be only a fragment of its pathway.

reaction | equation | compartment | EC | gene rule | PMID
Glycerate kinase | ATP + (R)-Glycerate -> 3-Phospho-D-glycerate + ADP + H+ | cytosol | - | k141_96_122 | -
Glycerophosphodiester phosphodiesterase (Glycerophosphocholine) | Sn-Glycero-3-phosphocholine + H2O -> Choline + Glycerol 3-phosphate + H+ | extracellular space | - | k141_99_21 | -
Glycerophosphodiester phosphodiesterase (Glycerophosphoethanolamine) | Glycerophosphoglycerol + H2O -> Glycerol 3-phosphate + Glycerol + H+ | extracellular space | - | k141_99_21 | -
Glycerophosphodiester phosphodiesterase (Glycerophosphoserine) | Glycerophosphoserine + H2O -> Glycerol 3-phosphate + H+ + L-Serine | extracellular space | - | k141_99_21 | -
Glycerophosphodiester phosphodiesterase (Glycerophosphoglycerol) | Glycerophosphoglycerol [extracellular space] + H2O [cytosol] -> Glycerol 3-phosphate [cytosol] + Glycerol [cytosol] + H+ [cytosol] | several | - | k141_99_21 | -
Glycerol kinase (reversible) | ATP + Glycerol -> ADP + Glycerol 3-phosphate + H+ | cytosol | - | k141_99_24 | -
NAD diphosphatase, peroxisomal | H2O + NAD+ <-> AMP + NMN + 2 H+ | cytosol | - | k141_42_155 | -

Subsystem: Lipid Metabolism